# Selenocompound metabolism - Halomonas sp. BDJS001
KEGG pathway habd00450
Organism: Halomonas sp. BDJS001 (Prokaryotes > Bacteria > other Gammaproteobacteria > Halomonas)
Derived from the reference map by orthology, which does not show that the pathway is active here.
Class: Metabolism > Metabolism of other amino acids

Reactions:
* L-Selenocysteine => L-Alanine + Hydrogen selenide. L-Selenocysteine + Reduced acceptor <=> Hydrogen selenide + L-Alanine + Acceptor (R03599, EC 4.4.1.16). Catalysed by cysteine desulfurase / selenocysteine lyase: OM794_13440.
* Hydrogen selenide => Selenophosphoric acid. ATP + Hydrogen selenide + H2O <=> AMP + Selenophosphoric acid + Orthophosphate (R03595, EC 2.7.9.3). Catalysed by selenide, water dikinase: selD (OM794_17785).
* Selenate => Adenylyl selenate. ATP + Selenate <=> Diphosphate + Adenylyl selenate (R04929, EC 2.7.7.4). Catalysed by bifunctional enzyme CysN/CysC: cysN (OM794_07280); sulfate adenylyltransferase subunit 1: cysN (OM794_07810); sulfate adenylyltransferase subunit 2: cysD (OM794_07275), cysD (OM794_07805).
* L-Selenocystathionine => Selenohomocysteine. L-Selenocystathionine + H2O <=> Selenohomocysteine + Ammonia + Pyruvate (R04941, EC 4.4.1.13). Catalysed by cysteine-S-conjugate beta-lyase: OM794_02315.
* Selenohomocysteine => L-Selenomethionine. Selenohomocysteine + 5-Methyltetrahydropteroyltri-L-glutamate <=> L-Selenomethionine + Tetrahydropteroyltri-L-glutamate (R09365, EC 2.1.1.13, 2.1.1.14). Catalysed by 5-methyltetrahydrofolate--homocysteine methyltransferase: metH (OM794_11000); 5-methyltetrahydropteroyltriglutamate--homocysteine methyltransferase: metE (OM794_17455).
* L-Selenomethionine => Selenomethionyl-tRNA(Met). ATP + L-Selenomethionine + tRNA(Met) <=> AMP + Diphosphate + Selenomethionyl-tRNA(Met) (R04773, EC 6.1.1.10). Catalysed by methionyl-tRNA synthetase: metG (OM794_09760).
* Selenite => Hydrogen selenide. Hydrogen selenide + 3 NADP+ + 3 H2O <=> Selenite + 3 NADPH + 5 H+ (R03596, EC 1.8.1.9). Catalysed by thioredoxin reductase (NADPH): trxB (OM794_17880).
* Methylselenic acid => Methaneselenol. 2 NADPH + 2 H+ + Methylselenic acid <=> 2 NADP+ + 2 H2O + Methaneselenol (R09372, EC 1.8.1.9). Catalysed by thioredoxin reductase (NADPH): trxB.
